Cardiolipin Biosynthesis CL(a-13:0/i-18:0/i-15:0/a-15:0)[rac] (SMP0460586)

Organism: Homo sapiens
Category: Metabolite Pathway / Metabolic

Description:
Cardiolipin (CL) is an important component of the inner mitochondrial membrane where it constitutes about 20% of the total lipid composition. It is essential for the optimal function of numerous enzymes that are involved in mitochondrial energy metabolism (Wikipedia). Cardiolipin biosynthesis occurs mainly in the mitochondria, but there also exists an alternative synthesis route for CDP-diacylglycerol that takes place in the endoplasmic reticulum. This second route may supplement this pathway. All membrane-localized enzymes are coloured dark green in the image. First, dihydroxyacetone phosphate (or glycerone phosphate) from glycolysis is used by the cytosolic enzyme glycerol-3-phosphate dehydrogenase [NAD(+)] to synthesize sn-glycerol 3-phosphate. Second, the mitochondrial outer membrane enzyme glycerol-3-phosphate acyltransferase esterifies an acyl-group to the sn-1 position of sn-glycerol 3-phosphate to form 1-acyl-sn-glycerol 3-phosphate (lysophosphatidic acid or LPA). Third, the enzyme 1-acyl-sn-glycerol-3-phosphate acyltransferase converts LPA into phosphatidic acid (PA or 1,2-diacyl-sn-glycerol 3-phosphate) by esterifying an acyl-group to the sn-2 position of the glycerol backbone. PA is then transferred to the inner mitochondrial membrane to continue cardiolipin synthesis. Fourth, magnesium-dependent phosphatidate cytidylyltransferase catalyzes the conversion of PA into CDP-diacylglycerol. Fifth, CDP-diacylglycerol--glycerol-3-phosphate 3-phosphatidyltransferase synthesizes phosphatidylglycerophosphate (PGP). Sixth, phosphatidylglycerophosphatase and protein-tyrosine phosphatase dephosphorylates PGP to form phosphatidylglycerol (PG). Last, cardiolipin synthase catalyzes the synthesis of cardiolipin by transferring a phosphatidyl group from a second CDP-diacylglycerol to PG. It requires a divalent metal cation cofactor.

Proteins:
Glycerol-3-phosphate dehydrogenase [NAD(+)], cytoplasmic (GPD1, P21695); 1-Acyl-sn-glycerol-3-phosphate acyltransferase epsilon (AGPAT5, Q9NUQ2); Phosphatidate cytidylyltransferase 2 (CDS2, O95674); CDP-diacylglycerol--glycerol-3-phosphate 3-phosphatidyltransferase, mitochondrial (PGS1, Q32NB8); Phosphatidylglycerophosphatase and protein-tyrosine phosphatase 1 (PTPMT1, Q8WUK0); Cardiolipin synthase (CRLS1, Q9UJA2); Glycerol-3-phosphate acyltransferase

Genes in the diagram:
GPAM

Metabolites:
Anteisotridecanoyl-CoA; CDP-DG(a-13:0/i-18:0); CDP-DG(i-15:0/a-15:0); Coenzyme A; Cytidine monophosphate; Cytidine triphosphate; Dihydroxyacetone phosphate; Glycerol 3-phosphate; Hydrogen Ion; Isooctadecanoyl-CoA; LysoPA(a-13:0/0:0); NAD; NADH; PA(a-13:0/i-18:0); PG(16:0/16:0); PGP(a-13:0/i-18:0); Phosphate; Pyrophosphate; Water

Reactions among these elements:
1. Dihydroxyacetone phosphate + NADH => Glycerol 3-phosphate + NAD; catalyst: Glycerol-3-phosphate dehydrogenase [NAD(+)], cytoplasmic (GPD1)
2. Anteisotridecanoyl-CoA + Glycerol 3-phosphate => Coenzyme A + LysoPA(a-13:0/0:0); catalyst: Glycerol-3-phosphate acyltransferase (GPAM)
3. LysoPA(a-13:0/0:0) + Isooctadecanoyl-CoA => PA(a-13:0/i-18:0) + Coenzyme A; catalyst: 1-Acyl-sn-glycerol-3-phosphate acyltransferase epsilon (AGPAT5)
4. Cytidine triphosphate + PA(a-13:0/i-18:0) => Pyrophosphate + CDP-DG(a-13:0/i-18:0); catalyst: Phosphatidate cytidylyltransferase 2 (CDS2)
5. CDP-DG(a-13:0/i-18:0) + Glycerol 3-phosphate => PGP(a-13:0/i-18:0) + Cytidine monophosphate; catalyst: CDP-diacylglycerol--glycerol-3-phosphate 3-phosphatidyltransferase, mitochondrial (PGS1)

References:
PMID 16678169, PMID 21173190, PMID 22409430, PMID 18238778, PMID 24549054, PMID 7772607, PMID 14702039, PMID 17974005